One subsystem of AGORA2 Klebsiella pneumoniae subsp pneumoniae KPNIH21, a genome-scale metabolic model of Klebsiella pneumoniae subsp pneumoniae KPNIH21, version 2.01: 35 reactions and 27 genes.
Reactions are grouped by the subsystem they have in other AGORA2 strains.

1. Cobinamide adenyltransferase, EC 2.5.1.17
   ATP + Cobinamide + H+ <=> Adenosyl cobinamide + triphosphate(5-)  (cytoplasm)
   Genes: KPNIH21_RS10175

2. adenosylcobinamide amidohydrolase, EC 3.5.1.90
   adenosyl-cobyric acid + 1-Aminopropan-2-ol <=> Adenosyl cobinamide + H2O  (cytoplasm)
   Genes: WP_002898593.1

3. Adenosyl cobinamide kinase, EC 2.7.1.156
   Adenosyl cobinamide + ATP => Adenosyl cobinamide phosphate + ADP + H+  (cytoplasm)
   Genes: KPNIH21_RS02425 or WP_002888368.1 or WP_002912697.1 or KPNIH21_RS10005

4. Adenosyl cobinamide phosphate guanyltransferase, EC 2.7.1.156
   Adenosyl cobinamide phosphate + GTP + H+ => Adenosine-GDP-cobinamide + Diphosphate  (cytoplasm)
   Genes: KPNIH21_RS02425

5. Adenosylcobalamin 5-phosphate synthase, EC 3.1.3.73
   Adenosine-GDP-cobinamide + N1-(alpha-D-ribosyl)-5,6-dimethylbenzimidazole => Adenosylcobalamin + GMP + H+  (cytoplasm)
   Genes: KPNIH21_RS09265

6. cob(I)alamin adenosyltransferase, EC 2.5.1.17
   ATP + Cob(I)alamin + H+ <=> Adenosylcobalamin + triphosphate(5-)  (cytoplasm)

7. Adenosyl cobinamide kinase (GTP), EC 2.7.1.156
   Adenosyl cobinamide + GTP => Adenosyl cobinamide phosphate + GDP + H+  (cytoplasm)
   Genes: KPNIH21_RS02425 or KPNIH21_RS10005 or WP_002912697.1 or WP_002888368.1

8. NADH cobIIalamin oxidoreductase, EC 1.16.1.4
   2 Cob(I)alamin + H+ + NAD+ <=> 2 Cob(II)alamin + NADH  (cytoplasm)
   Genes: KPNIH21_RS03535

9. precorrin-8X methylmutase, EC 5.4.1.2
   cobalt-precorrin 8 <=> Cobyrinate  (cytoplasm)
   Genes: KPNIH21_RS02350 or KPNIH21_RS27190

10. Cob(II)yrinate a,c-diamide synthase (glutamine-hydrolysing), EC 6.3.1.-
   2 ATP + Cobyrinate + 2 L-glutamine + H2O => 2 ADP + Cob(II)yrinate a,c diamide + 2 L-glutamate + H+ + Diphosphate  (cytoplasm)
   Genes: WP_002915727.1 or WP_004152029.1

11. cob(II)yrinic acid a,c-diamide reductase, EC 1.16.8.1
   2 Cob(II)yrinate a,c diamide + NADH => 2 Cob(I)yrinate a,c diamide + H+ + NAD+  (cytoplasm)

12. cob(I)yrinic acid a,c-diamide adenosyltransferase, EC 2.5.1.17
   ATP + Cob(I)yrinate a,c diamide + H+ => Adenosyl cobyrinate diamide + triphosphate(5-)  (cytoplasm)
   Genes: KPNIH21_RS10175

13. adenosylcobyric acid synthase (glutamine-hydrolysing), EC 6.3.5.10
   Adenosyl cobyrinate diamide + 4 ATP + 4 L-glutamine + 4 H2O => adenosyl-cobyric acid + 4 ADP + 4 L-glutamate + 4 H+ + 4 phosphate  (cytoplasm)
   Genes: KPNIH21_RS02420

14. adenosylcobinamide-phosphate synthase, EC 6.3.1.10
   adenosyl-cobyric acid + 1-Aminopropan-2-ol + ATP => Adenosyl cobinamide + ADP + H+ + phosphate  (cytoplasm)
   Genes: KPNIH21_RS02345

15. adenosylcobinamide-phosphate synthase, EC 6.3.1.10
   adenosyl-cobyric acid + D-1-Aminopropan-2-ol O-phosphate + ATP => Adenosyl cobinamide phosphate + ADP + H+ + phosphate  (cytoplasm)
   Genes: KPNIH21_RS02345

16. Oxygen Independent coproporphyrinogen-III oxidase, EC 1.3.99.22
   2 S-Adenosyl-L-methionine + Coproporphyrinogen III => 2 CO2 + 2 5-Deoxyadenosine + 2 L-methionine + Protoporphyrinogen IX  (cytoplasm)
   Genes: KPNIH21_RS05945

17. protoporphyrinogen oxidase (anaerobic), EC 1.3.3.4
   3 Fumarate + Protoporphyrinogen IX => Protoporphyrin + 3 Succinate  (cytoplasm)
   Genes: KPNIH21_RS08170

18. L threonine kinase, EC 2.7.1.177
   ATP + L-threonine => ADP + H+ + L-Threonine O-3-phosphate  (cytoplasm)

19. threonine-phosphate decarboxylase, EC 4.1.1.81
   H+ + L-Threonine O-3-phosphate => D-1-Aminopropan-2-ol O-phosphate + CO2  (cytoplasm)
   Genes: KPNIH21_RS03505 or WP_002885684.1

20. precorrin-3B C17-methyltransferase, EC 2.1.1.131
   S-Adenosyl-L-methionine + Precorrin 3B => S-Adenosyl-L-homocysteine + 3 H+ + Precorrin 4  (cytoplasm)
   Genes: KPNIH21_RS02380

21. S adenosyl L methionine precorrin 1 C methyltransferase
   S-Adenosyl-L-methionine + Precorrin 1 <=> S-Adenosyl-L-homocysteine + dihydrosirohydrochlorin  (cytoplasm)
   Genes: KPNIH21_RS09460 or KPNIH21_RS22085

22. S adenosyl L methionine uroporphyrinogen III C methyltransferase
   S-Adenosyl-L-methionine + Uroporphyrinogen III <=> S-Adenosyl-L-homocysteine + H+ + Precorrin 1  (cytoplasm)
   Genes: KPNIH21_RS22085 or KPNIH21_RS09460

23. precorrin-2 C20-methyltransferase, EC 2.1.1.130
   S-Adenosyl-L-methionine + dihydrosirohydrochlorin => S-Adenosyl-L-homocysteine + H+ + Precorrin 3 A  (cytoplasm)
   Genes: KPNIH21_RS02395

24. sirohydrochlorin dehydrogenase (NAD), EC 1.3.1.76, 2.1.1.107
   dihydrosirohydrochlorin + NAD+ => H+ + NADH + sirohydrochlorin  (cytoplasm)

25. sirohydrochlorin cobaltochelatase, irreversible, EC 4.99.1.3
   Co2+ + sirohydrochlorin => cobalt-precorrin 2 + H+  (cytoplasm)
   Genes: WP_002915626.1 or KPNIH21_RS02390

26. precorrin-2 C20-methyltransferase, EC 2.1.1.130
   S-Adenosyl-L-methionine + cobalt-precorrin 2 => S-Adenosyl-L-homocysteine + cobalt-precorrin 3 + H+  (cytoplasm)
   Genes: KPNIH21_RS02395

27. precorrin-3B C17-methyltransferase, EC 2.1.1.131
   S-Adenosyl-L-methionine + cobalt-precorrin 3 => S-Adenosyl-L-homocysteine + cobalt-precorrin 4  (cytoplasm)
   Genes: KPNIH21_RS02380

28. precorrin-4 C11-methyltransferase, EC 2.1.1.133
   S-Adenosyl-L-methionine + cobalt-precorrin 4 => S-Adenosyl-L-homocysteine + cobalt-precorrin 5 + H+  (cytoplasm)
   Genes: KPNIH21_RS02370

29. precorrin-5 C1-methyltransferase, EC 2.1.1.-
   S-Adenosyl-L-methionine + cobalt-precorrin 5 + H2O => Acetaldehyde + S-Adenosyl-L-homocysteine + cobalt-precorrin 6 + H+  (cytoplasm)

30. Precorrin-5 C1-methyltransferase, step 1
   cobalt-precorrin 5 + H2O => Acetaldehyde + Cobalt-precorrin-5b + H+  (cytoplasm)
   Genes: WP_004151091.1

31. sirohydrochlorin ferrochelatase, EC 2.1.1.107, 1.3.1.76, 4.99.1.4
   Fe2+ + sirohydrochlorin => 3 H+ + Siroheme  (cytoplasm)
   Genes: KPNIH21_RS09460 or KPNIH21_RS22085 or KPNIH21_RS02390

32. precorrin-4 C11-methyltransferase, EC 2.1.1.133
   S-Adenosyl-L-methionine + Precorrin 4 => S-Adenosyl-L-homocysteine + H+ + Precorrin 5  (cytoplasm)
   Genes: KPNIH21_RS02370

33. precorrin-8X methylmutase, EC 5.4.1.2
   H+ + Precorrin 8 => Hydrogenobyrinate  (cytoplasm)
   Genes: KPNIH21_RS02350 or KPNIH21_RS27190

34. Hydrogenobyrinate  <=> Hydrogenobyrinate a,c diamide, EC 6.3.5.9, 6.3.5.11
   2 ATP + 2 L-glutamine + H2O + Hydrogenobyrinate => 2 ADP + 2 L-glutamate + H+ + Hydrogenobyrinate a,c diamide + Diphosphate  (cytoplasm)
   Genes: WP_004152029.1 or WP_002915727.1

35. alpha-ribazole 5-phosphate phosphatase, EC 3.1.3.-
   N1-(5-Phospho-alpha-D-ribosyl)-5,6-dimethylbenzimidazole + H2O => phosphate + N1-(alpha-D-ribosyl)-5,6-dimethylbenzimidazole  (cytoplasm)
   Genes: KPNIH21_RS26995

Subsystem: Vitamin B12 metabolism